Murein Recycling in Escherichia coli str. K-12 substr. MG1655
Subsystem of leu_ana (SBRG/MetPath), a genome-scale metabolic model of Escherichia coli str. K-12 substr. MG1655. It holds 38 reactions and 29 genes.

reaction | equation | compartment | EC | gene rule | PMID
D-alanine-D-alanine dipeptidase | D-Alanyl-D-alanine + H2O → 2 D-Alanine | cytosol | 3.4.13.22 | ddpX [b1488] | -
Murein D,D-endopeptidase (murein3px4p) (periplasm) | H2O + Two disacharide linked murein units, tripeptide crosslinked tetrapeptide (A2pm->D-ala) (middle of chain) → Two linked disacharide tetrapeptide and tripeptide murein units (uncrosslinked, middle of chain) | periplasm | - | dacB [b3182] or mepA [b2328] or pbpG [b2134] | -
Murein lytic transglycosylase (murein4p3p) (periplasm) | Two linked disacharide tetrapeptide and tripeptide murein units (uncrosslinked, middle of chain) → N-Acetyl-D-glucosamine(anhydrous)N-Acetylmuramyl-tripeptide + N-Acetyl-D-glucosamine(anhydrous)N-Acetylmuramyl-tetrapeptide | periplasm | - | emtA [b1193] or mltF [b2558] or mltC [b2963] or slt [b4392] or mltA [b2813] or mltB [b2701] | -
N-Acetyl-D-glucosamine(anhydrous)N-Acetylmuramyl-tripeptide amidase (periplasm) | N-Acetyl-D-glucosamine(anhydrous)N-Acetylmuramyl-tripeptide + H2O → L-alanine-D-glutamate-meso-2,6-diaminoheptanedioate + N-Acetyl-D-glucosamine(anhydrous)N-Acetylmuramic acid | periplasm | - | amiA [b2435] or amiC [b2817] or amiB [b4169] | -
Tripeptide (LalaDgluMdap) transport via ABC system (periplasm) | ATP [cytosol] + H2O [cytosol] + L-alanine-D-glutamate-meso-2,6-diaminoheptanedioate [periplasm] → L-alanine-D-glutamate-meso-2,6-diaminoheptanedioate [cytosol] + ADP [cytosol] + H+ [cytosol] + Phosphate [cytosol] | several | - | mppA [b1329] and oppB [b1244] and oppC [b1245] and oppD [b1246] and oppF [b1247] | -
L-alanyl-gamma-D-glutamyl-meso-diaminopimelate hydrolase | L-alanine-D-glutamate-meso-2,6-diaminoheptanedioate + H2O → Meso-2,6-Diaminoheptanedioate + L-alanine-D-glutamate | cytosol | - | mpaA [b1326] | -
L-alanyl-gamma-glutamate epimerase | L-alanine-D-glutamate ⇌ L-alanine-L-glutamate | cytosol | 5.1.1.20 | ycjG [b1325] | -
L-alanyl-gamma-L-glutamate peptidase | L-alanine-L-glutamate + H2O → L-Alanine + L-Glutamate | cytosol | 3.4.13.18 | pepD [b0237] | -
UDP-N-acetylmuramate:L-alanyl-gamma-D-glutamyl-meso-diaminopimelate ligase | L-alanine-D-glutamate-meso-2,6-diaminoheptanedioate + ATP + UDP-N-acetylmuramate → ADP + H+ + Phosphate + UDP-N-acetylmuramoyl-L-alanyl-D-gamma-glutamyl-meso-2,6-diaminopimelate | cytosol | - | mpl [b4233] | -
GlcNAc-anhMurNAc transport in via proton symport (periplasm) | N-Acetyl-D-glucosamine(anhydrous)N-Acetylmuramic acid [periplasm] + H+ [periplasm] → N-Acetyl-D-glucosamine(anhydrous)N-Acetylmuramic acid [cytosol] + H+ [cytosol] | several | - | ampG [b0433] | -
N-Acetyl-D-glucosamine(anhydrous)N-Acetylmuramyl beta -1,4-N-acetylglucosaminidase | N-Acetyl-D-glucosamine(anhydrous)N-Acetylmuramic acid + H2O → N-Acetyl-D-glucosamine + 1,6-anhydrous-N-Acetylmuramate | cytosol | - | nagZ [b1107] | -
N-acetylglucosamine kinase | N-Acetyl-D-glucosamine + ATP → N-Acetyl-D-glucosamine 6-phosphate + ADP + H+ | cytosol | 2.7.1.59 | nagK [b1119] | -
1,6-anhydrous-N-Acetylmuramate kinase | 1,6-anhydrous-N-Acetylmuramate + ATP + H2O → N-acetylmuramate 6-phosphate + ADP + H+ | cytosol | - | anmK [b1640] | -
GlcNAc-anhMurNAc tripeptide transport in via proton symport (periplasm) | N-Acetyl-D-glucosamine(anhydrous)N-Acetylmuramyl-tripeptide [periplasm] + H+ [periplasm] → N-Acetyl-D-glucosamine(anhydrous)N-Acetylmuramyl-tripeptide [cytosol] + H+ [cytosol] | several | - | ampG [b0433] | -
N-Acetyl-D-glucosamine(anhydrous)N-Acetylmuramyl-tripeptide amidase | N-Acetyl-D-glucosamine(anhydrous)N-Acetylmuramyl-tripeptide + H2O → L-alanine-D-glutamate-meso-2,6-diaminoheptanedioate + N-Acetyl-D-glucosamine(anhydrous)N-Acetylmuramic acid | cytosol | - | ampD [b0110] | -
N-Acetyl-D-glucosamine(anhydrous)N-Acetylmuramyl-tripeptide beta -1,4-N-acetylglucosaminidase | N-Acetyl-D-glucosamine(anhydrous)N-Acetylmuramyl-tripeptide + H2O → N-Acetyl-D-glucosamine + 1,6-anhydrous-N-Acetylmuramyl-tripeptide | cytosol | - | nagZ [b1107] | -
Anhydrous-N-Acetylmuramyl-tripeptide amidase | 1,6-anhydrous-N-Acetylmuramyl-tripeptide + H2O → L-alanine-D-glutamate-meso-2,6-diaminoheptanedioate + 1,6-anhydrous-N-Acetylmuramate | cytosol | - | ampD [b0110] | -
N-Acetyl-D-glucosamine(anhydrous)N-Acetylmuramyl-tetrapeptide amidase (periplasm) | N-Acetyl-D-glucosamine(anhydrous)N-Acetylmuramyl-tetrapeptide + H2O → L-alanine-D-glutamate-meso-2,6-diaminoheptanedioate-D-alanine + N-Acetyl-D-glucosamine(anhydrous)N-Acetylmuramic acid | periplasm | - | amiA [b2435] or amiC [b2817] or amiB [b4169] | -
Tetrapeptide L,D-carboxypeptidase (periplasm) | L-alanine-D-glutamate-meso-2,6-diaminoheptanedioate-D-alanine + H2O → L-alanine-D-glutamate-meso-2,6-diaminoheptanedioate + D-Alanine | periplasm | - | - | -
Tetrapeptide (LalaDgluMdapDala) transport via ABC system (periplasm) | ATP [cytosol] + H2O [cytosol] + L-alanine-D-glutamate-meso-2,6-diaminoheptanedioate-D-alanine [periplasm] → L-alanine-D-glutamate-meso-2,6-diaminoheptanedioate-D-alanine [cytosol] + ADP [cytosol] + H+ [cytosol] + Phosphate [cytosol] | several | - | oppA [b1243] and oppB [b1244] and oppC [b1245] and oppD [b1246] and oppF [b1247] | -
Tetrapeptide L,D-carboxypeptidase | L-alanine-D-glutamate-meso-2,6-diaminoheptanedioate-D-alanine + H2O → L-alanine-D-glutamate-meso-2,6-diaminoheptanedioate + D-Alanine | cytosol | - | ldcA [b1192] | -
UDP-N-acetylmuramate:L-alanyl-gamma-D-glutamyl-meso-diaminopimelate-D-alanine ligase | L-alanine-D-glutamate-meso-2,6-diaminoheptanedioate-D-alanine + ATP + UDP-N-acetylmuramate → ADP + H+ + Phosphate + UDP-N-acetylmuramoyl-L-alanyl-D-gamma-glutamyl-meso-2,6-diaminopimelate-D-alanine | cytosol | - | mpl [b4233] | -
UDP-N-acetylmuramoyl-L-alanyl-D-gamma-glutamyl-meso-2,6-diaminopimelate-D-alanine L,D-carboxypeptidase | H2O + UDP-N-acetylmuramoyl-L-alanyl-D-gamma-glutamyl-meso-2,6-diaminopimelate-D-alanine → D-Alanine + UDP-N-acetylmuramoyl-L-alanyl-D-gamma-glutamyl-meso-2,6-diaminopimelate | cytosol | - | ldcA [b1192] | -
N-Acetyl-D-glucosamine(anhydrous)N-Acetylmuramyl-tetrapeptide L,D-carboxypeptidase (periplasmic) | N-Acetyl-D-glucosamine(anhydrous)N-Acetylmuramyl-tetrapeptide + H2O → D-Alanine + N-Acetyl-D-glucosamine(anhydrous)N-Acetylmuramyl-tripeptide | periplasm | - | - | -
GlcNAc-anhMurNAc tetrapeptide transport in via proton symport (periplasm) | N-Acetyl-D-glucosamine(anhydrous)N-Acetylmuramyl-tetrapeptide [periplasm] + H+ [periplasm] → N-Acetyl-D-glucosamine(anhydrous)N-Acetylmuramyl-tetrapeptide [cytosol] + H+ [cytosol] | several | - | ampG [b0433] | -
N-Acetyl-D-glucosamine(anhydrous)N-Acetylmuramyl-tetrapeptide amidase | N-Acetyl-D-glucosamine(anhydrous)N-Acetylmuramyl-tetrapeptide + H2O → L-alanine-D-glutamate-meso-2,6-diaminoheptanedioate-D-alanine + N-Acetyl-D-glucosamine(anhydrous)N-Acetylmuramic acid | cytosol | - | ampD [b0110] | -
N-Acetyl-D-glucosamine(anhydrous)N-Acetylmuramyl-tetrapeptide L,D-carboxypeptidase | N-Acetyl-D-glucosamine(anhydrous)N-Acetylmuramyl-tetrapeptide + H2O → D-Alanine + N-Acetyl-D-glucosamine(anhydrous)N-Acetylmuramyl-tripeptide | cytosol | - | ldcA [b1192] | -
N-Acetyl-D-glucosamine(anhydrous)N-Acetylmuramyl-tetrapeptide beta -1,4-N-acetylglucosaminidase | N-Acetyl-D-glucosamine(anhydrous)N-Acetylmuramyl-tetrapeptide + H2O → N-Acetyl-D-glucosamine + 1,6-anhydrous-N-Acetylmuramyl-tetrapeptide | cytosol | - | nagZ [b1107] | -
Anhydrous-N-Acetylmuramyl-tetrapeptide amidase | 1,6-anhydrous-N-Acetylmuramyl-tetrapeptide + H2O → L-alanine-D-glutamate-meso-2,6-diaminoheptanedioate-D-alanine + 1,6-anhydrous-N-Acetylmuramate | cytosol | - | ampD [b0110] | -
Anhydrous-N-Acetylmuramyl-tetrapeptide L,D-carboxypeptidase | 1,6-anhydrous-N-Acetylmuramyl-tetrapeptide + H2O → D-Alanine + 1,6-anhydrous-N-Acetylmuramyl-tripeptide | cytosol | - | ldcA [b1192] | -
Murein D,D-endopeptidase (murein5px4p) (periplasm) | H2O + Two disacharide linked murein units, pentapeptide crosslinked tetrapeptide (A2pm->D-ala) (middle of chain) → Two linked disacharide pentapeptide and tetrapeptide murein units (uncrosslinked, middle of chain) | periplasm | - | dacB [b3182] or mepA [b2328] or pbpG [b2134] | -
Murein D,D-endopeptidase (murein4px4px4p) (periplasm) | H2O + Three disacharide linked murein units (tetrapeptide crosslinked tetrapeptide (A2pm->D-ala) & tetrapeptide corsslinked tetrapeptide (A2pm->D-ala)) (middle of chain) → Three disacharide linked murein units (tetrapeptide crosslinked tetrapeptide (A2pm->D-ala), one uncrosslinked tetrapaptide) (middle of chain) | periplasm | - | dacB [b3182] or mepA [b2328] or pbpG [b2134] | -
Murein lytic transglycosylase (murein4px4p4p) (periplasm) | Three disacharide linked murein units (tetrapeptide crosslinked tetrapeptide (A2pm->D-ala), one uncrosslinked tetrapaptide) (middle of chain) → N-Acetyl-D-glucosamine(anhydrous)N-Acetylmuramyl-tetrapeptide + Two disacharide linked murein units, tetrapeptide corsslinked tetrapeptide (A2pm->D-ala) (middle of chain) | periplasm | - | mltB [b2701] or emtA [b1193] or mltC [b2963] or mltF [b2558] or slt [b4392] or mltA [b2813] | -
Murein D,D-endopeptidase (murein4px4p) (periplasm) | H2O + Two disacharide linked murein units, tetrapeptide corsslinked tetrapeptide (A2pm->D-ala) (middle of chain) → Two linked disacharide tetrapeptide murein units (uncrosslinked, middle of chain) | periplasm | - | dacB [b3182] or mepA [b2328] or pbpG [b2134] | -
Murein lytic transglycosylase (murein4p4p) (periplasm) | Two linked disacharide tetrapeptide murein units (uncrosslinked, middle of chain) → 2 N-Acetyl-D-glucosamine(anhydrous)N-Acetylmuramyl-tetrapeptide | periplasm | - | mltF [b2558] or mltC [b2963] or slt [b4392] or mltA [b2813] or mltB [b2701] or emtA [b1193] | -
Murein L,D-endopeptidase (murein3px3p) (periplasm) | H2O + Two disacharide linked murein units, tripeptide crosslinked tripeptide (A2pm->A2pm) (middle of chain) → Two linked disacharide tripeptide murein units (uncrosslinked, middle of chain) | periplasm | - | - | -
Murein lytic transglycosylase (murein3p3p) (periplasm) | Two linked disacharide tripeptide murein units (uncrosslinked, middle of chain) → 2 N-Acetyl-D-glucosamine(anhydrous)N-Acetylmuramyl-tripeptide | periplasm | - | emtA [b1193] or mltC [b2963] or mltF [b2558] or slt [b4392] or mltA [b2813] or mltB [b2701] | -
Murein L,D-endopeptidase (murein5px3p) (periplasm) | H2O + Two disacharide linked murein units, pentapeptide corsslinked tripeptide (A2pm->A2pm) (middle of chain) → Two linked disacharide pentapeptide and tripeptide murein units (uncrosslinked, middle of chain) | periplasm | - | - | -